Reactions with no subsystem in Saccharomyces cerevisiae S288C (part 110 of 120)
Subsystem of modelSCE_hLF (edkerk/pcSecYeastSpecies), a genome-scale metabolic model of Saccharomyces cerevisiae S288C. It holds 21266 reactions and 874 genes.

20152. r_YBR181C_subunit_degradation
   306 H2O + 306 ATP + YBR181C_subunit => 306 H+ + 306 phosphate + 17 L-glutamate + 3 L-methionine + 18 L-alanine + 12 L-glutamine + 306 ADP + 12 L-aspartate + 17 L-glycine + 28 L-arginine + 7 L-asparagine + 9 L-serine + L-cysteine + 2 L-histidine + 12 L-isoleucine + 9 L-proline + 10 L-threonine + 5 L-tyrosine + 20 L-leucine + 28 L-lysine + 9 L-phenylalanine + 18 L-valine  (cytoplasm)

20153. YBR189W folding into c
   YBR189W_peptide => YBR189W_folding  (cytoplasm)

20154. YBR189W Misfolding
   YBR189W_folding => YBR189W_misfolding  (cytoplasm)

20155. YBR189W Misfolding
   YBR189W_misfolding => YBR189W_subunit  (cytoplasm)

20156. r_YBR189W_subunit_degradation
   253 H2O + 253 ATP + YBR189W_subunit => 253 H+ + 253 phosphate + 17 L-glutamate + 3 L-methionine + 20 L-alanine + 5 L-glutamine + 253 ADP + 10 L-aspartate + 10 L-glycine + 24 L-arginine + 4 L-asparagine + 12 L-serine + 4 L-histidine + 9 L-isoleucine + 9 L-proline + 7 L-threonine + 6 L-tyrosine + 20 L-leucine + 17 L-lysine + 7 L-phenylalanine + 12 L-valine  (cytoplasm)

20157. YBR191W folding into c
   YBR191W_peptide => YBR191W_folding  (cytoplasm)

20158. YBR191W Misfolding
   YBR191W_folding => YBR191W_misfolding  (cytoplasm)

20159. YBR191W Misfolding
   YBR191W_misfolding => YBR191W_subunit  (cytoplasm)

20160. r_YBR191W_subunit_degradation
   208 H2O + 208 ATP + YBR191W_subunit => 208 H+ + 208 phosphate + 8 L-glutamate + 5 L-methionine + 11 L-alanine + 9 L-glutamine + 208 ADP + 3 L-aspartate + 12 L-glycine + 14 L-arginine + 7 L-asparagine + 9 L-serine + L-cysteine + 6 L-histidine + 8 L-isoleucine + 6 L-proline + 7 L-threonine + 8 L-tyrosine + 8 L-leucine + 17 L-lysine + 5 L-phenylalanine + 17 L-valine  (cytoplasm)

20161. YBR267W folding into c
   YBR267W_peptide => YBR267W_folding  (cytoplasm)

20162. YBR267W Misfolding
   YBR267W_folding => YBR267W_misfolding  (cytoplasm)

20163. YBR267W Misfolding
   YBR267W_misfolding => YBR267W_subunit  (cytoplasm)

20164. r_YBR267W_subunit_degradation
   510 H2O + 510 ATP + YBR267W_subunit => 510 H+ + 510 phosphate + 46 L-glutamate + 10 L-methionine + 19 L-alanine + 23 L-glutamine + 510 ADP + 24 L-aspartate + 15 L-glycine + 23 L-arginine + 19 L-asparagine + 27 L-serine + 7 L-cysteine + 11 L-histidine + 13 L-isoleucine + 15 L-proline + 19 L-threonine + 3 L-tryptophan + 14 L-tyrosine + 35 L-leucine + 38 L-lysine + 14 L-phenylalanine + 19 L-valine  (cytoplasm)

20165. YCR031C folding into c
   YCR031C_peptide => YCR031C_folding  (cytoplasm)

20166. YCR031C Misfolding
   YCR031C_folding => YCR031C_misfolding  (cytoplasm)

20167. YCR031C Misfolding
   YCR031C_misfolding => YCR031C_subunit  (cytoplasm)

20168. r_YCR031C_subunit_degradation
   178 H2O + 178 ATP + YCR031C_subunit => 178 H+ + 178 phosphate + 4 L-glutamate + 4 L-methionine + 17 L-alanine + 4 L-glutamine + 178 ADP + 8 L-aspartate + 15 L-glycine + 15 L-arginine + 3 L-asparagine + 9 L-serine + L-cysteine + 2 L-histidine + 6 L-isoleucine + 5 L-proline + 11 L-threonine + 2 L-tyrosine + 6 L-leucine + 9 L-lysine + 3 L-phenylalanine + 14 L-valine  (cytoplasm)

20169. YDL007W folding into c
   YDL007W_peptide => YDL007W_folding  (cytoplasm)

20170. YDL007W Misfolding
   YDL007W_folding => YDL007W_misfolding  (cytoplasm)

20171. YDL007W Misfolding
   YDL007W_misfolding => YDL007W_subunit  (cytoplasm)

20172. r_YDL007W_subunit_degradation
   568 H2O + 568 ATP + YDL007W_subunit => 568 H+ + 568 phosphate + 42 L-glutamate + 15 L-methionine + 20 L-alanine + 17 L-glutamine + 568 ADP + 28 L-aspartate + 32 L-glycine + 20 L-arginine + 14 L-asparagine + 28 L-serine + 4 L-cysteine + 6 L-histidine + 31 L-isoleucine + 23 L-proline + 23 L-threonine + 10 L-tyrosine + 47 L-leucine + 44 L-lysine + 10 L-phenylalanine + 24 L-valine  (cytoplasm)

20173. YDL061C folding into c
   YDL061C_peptide => YDL061C_folding  (cytoplasm)

20174. YDL061C Misfolding
   YDL061C_folding => YDL061C_misfolding  (cytoplasm)

20175. YDL061C Misfolding
   YDL061C_misfolding => YDL061C_subunit  (cytoplasm)

20176. r_YDL061C_subunit_degradation
   72 H2O + 72 ATP + YDL061C_subunit => 72 H+ + 72 phosphate + 2 L-glutamate + 2 L-methionine + 2 L-alanine + 2 L-glutamine + 72 ADP + 2 L-aspartate + 4 L-glycine + 8 L-arginine + 3 L-asparagine + 4 L-serine + 4 L-cysteine + 4 L-histidine + 2 L-isoleucine + L-proline + L-threonine + L-tryptophan + 2 L-tyrosine + 2 L-leucine + 4 L-lysine + 4 L-phenylalanine + 3 L-valine  (cytoplasm)

20177. YDL075W folding into c
   YDL075W_peptide => YDL075W_folding  (cytoplasm)

20178. YDL075W Misfolding
   YDL075W_folding => YDL075W_misfolding  (cytoplasm)

20179. YDL075W Misfolding
   YDL075W_misfolding => YDL075W_subunit  (cytoplasm)

20180. r_YDL075W_subunit_degradation
   146 H2O + 146 ATP + YDL075W_subunit => 146 H+ + 146 phosphate + 10 L-glutamate + 3 L-methionine + 10 L-alanine + 2 L-glutamine + 146 ADP + 5 L-aspartate + 6 L-glycine + 11 L-arginine + 4 L-asparagine + 4 L-serine + 3 L-histidine + 4 L-isoleucine + 4 L-proline + 4 L-threonine + L-tryptophan + 3 L-tyrosine + 11 L-leucine + 13 L-lysine + 3 L-phenylalanine + 13 L-valine  (cytoplasm)

20181. YDL081C folding into c
   YDL081C_peptide => YDL081C_folding  (cytoplasm)

20182. YDL081C Misfolding
   YDL081C_folding => YDL081C_misfolding  (cytoplasm)

20183. YDL081C Misfolding
   YDL081C_misfolding => YDL081C_subunit  (cytoplasm)

20184. r_YDL081C_subunit_degradation
   137 H2O + 137 ATP + YDL081C_subunit => 137 H+ + 137 phosphate + 15 L-glutamate + 3 L-methionine + 20 L-alanine + L-glutamine + 137 ADP + 8 L-aspartate + 10 L-glycine + 5 L-asparagine + 8 L-serine + 5 L-isoleucine + 2 L-proline + 3 L-threonine + L-tryptophan + L-tyrosine + 11 L-leucine + 5 L-lysine + 4 L-phenylalanine + 5 L-valine  (cytoplasm)

20185. YDL082W folding into c
   YDL082W_peptide => YDL082W_folding  (cytoplasm)

20186. YDL082W Misfolding
   YDL082W_folding => YDL082W_misfolding  (cytoplasm)

20187. YDL082W Misfolding
   YDL082W_misfolding => YDL082W_subunit  (cytoplasm)

20188. r_YDL082W_subunit_degradation
   258 H2O + 258 ATP + YDL082W_subunit => 258 H+ + 258 phosphate + 14 L-glutamate + 2 L-methionine + 32 L-alanine + 9 L-glutamine + 258 ADP + 6 L-aspartate + 8 L-glycine + 26 L-arginine + 9 L-asparagine + 6 L-serine + 4 L-histidine + 10 L-isoleucine + 9 L-proline + 8 L-threonine + L-tryptophan + 3 L-tyrosine + 11 L-leucine + 20 L-lysine + 8 L-phenylalanine + 14 L-valine  (cytoplasm)

20189. YDL083C folding into c
   YDL083C_peptide => YDL083C_folding  (cytoplasm)

20190. YDL083C Misfolding
   YDL083C_folding => YDL083C_misfolding  (cytoplasm)

20191. YDL083C Misfolding
   YDL083C_misfolding => YDL083C_subunit  (cytoplasm)

20192. r_YDL083C_subunit_degradation
   185 H2O + 185 ATP + YDL083C_subunit => 185 H+ + 185 phosphate + 6 L-glutamate + 2 L-methionine + 12 L-alanine + 6 L-glutamine + 185 ADP + 5 L-aspartate + 12 L-glycine + 10 L-arginine + 3 L-asparagine + 11 L-serine + 3 L-histidine + 8 L-isoleucine + 6 L-proline + 6 L-threonine + 6 L-tyrosine + 11 L-leucine + 17 L-lysine + 6 L-phenylalanine + 14 L-valine  (cytoplasm)

20193. YDL097C folding into c
   YDL097C_peptide => YDL097C_folding  (cytoplasm)

20194. YDL097C Misfolding
   YDL097C_folding => YDL097C_misfolding  (cytoplasm)

20195. YDL097C Misfolding
   YDL097C_misfolding => YDL097C_subunit  (cytoplasm)

20196. r_YDL097C_subunit_degradation
   564 H2O + 564 ATP + YDL097C_subunit => 564 H+ + 564 phosphate + 35 L-glutamate + 11 L-methionine + 30 L-alanine + 21 L-glutamine + 564 ADP + 28 L-aspartate + 13 L-glycine + 13 L-arginine + 19 L-asparagine + 36 L-serine + 6 L-cysteine + 10 L-histidine + 21 L-isoleucine + 7 L-proline + 21 L-threonine + L-tryptophan + 23 L-tyrosine + 57 L-leucine + 43 L-lysine + 16 L-phenylalanine + 24 L-valine  (cytoplasm)

20197. YDL130W folding into c
   YDL130W_peptide => YDL130W_folding  (cytoplasm)

20198. YDL130W Misfolding
   YDL130W_folding => YDL130W_misfolding  (cytoplasm)

20199. YDL130W Misfolding
   YDL130W_misfolding => YDL130W_subunit  (cytoplasm)

20200. r_YDL130W_subunit_degradation
   137 H2O + 137 ATP + YDL130W_subunit => 137 H+ + 137 phosphate + 11 L-glutamate + 3 L-methionine + 24 L-alanine + 137 ADP + 11 L-aspartate + 12 L-glycine + 4 L-asparagine + 7 L-serine + L-histidine + 6 L-isoleucine + L-proline + 3 L-threonine + L-tryptophan + L-tyrosine + 8 L-leucine + 5 L-lysine + 5 L-phenylalanine + 4 L-valine  (cytoplasm)

20201. YDL133C_A folding into c
   YDL133C_A_peptide => YDL133C_A_folding  (cytoplasm)

20202. YDL133C_A Misfolding
   YDL133C_A_folding => YDL133C_A_misfolding  (cytoplasm)

20203. YDL133C_A Misfolding
   YDL133C_A_misfolding => YDL133C_A_subunit  (cytoplasm)

20204. r_YDL133C_A_subunit_degradation
   32 H2O + 32 ATP + YDL133C_A_subunit => 32 H+ + 32 phosphate + 2 L-methionine + 2 L-alanine + 32 ADP + 10 L-arginine + L-serine + L-threonine + L-tryptophan + L-leucine + 7 L-lysine + L-valine  (cytoplasm)

20205. YDL136W folding into c
   YDL136W_peptide => YDL136W_folding  (cytoplasm)

20206. YDL136W Misfolding
   YDL136W_folding => YDL136W_misfolding  (cytoplasm)

20207. YDL136W Misfolding
   YDL136W_misfolding => YDL136W_subunit  (cytoplasm)

20208. r_YDL136W_subunit_degradation
   156 H2O + 156 ATP + YDL136W_subunit => 156 H+ + 156 phosphate + 8 L-glutamate + 2 L-methionine + 13 L-alanine + 11 L-glutamine + 156 ADP + 2 L-aspartate + 2 L-glycine + 11 L-arginine + L-asparagine + 6 L-serine + L-cysteine + 5 L-isoleucine + 4 L-proline + 6 L-threonine + 4 L-tyrosine + 13 L-leucine + 22 L-lysine + 2 L-phenylalanine + 8 L-valine  (cytoplasm)

20209. YDL147W folding into c
   YDL147W_peptide => YDL147W_folding  (cytoplasm)

20210. YDL147W Misfolding
   YDL147W_folding => YDL147W_misfolding  (cytoplasm)

20211. YDL147W Misfolding
   YDL147W_misfolding => YDL147W_subunit  (cytoplasm)

20212. r_YDL147W_subunit_degradation
   578 H2O + 578 ATP + YDL147W_subunit => 578 H+ + 578 phosphate + 45 L-glutamate + 9 L-methionine + 20 L-alanine + 24 L-glutamine + 578 ADP + 25 L-aspartate + 10 L-glycine + 15 L-arginine + 24 L-asparagine + 33 L-serine + 2 L-cysteine + 11 L-histidine + 35 L-isoleucine + 9 L-proline + 19 L-threonine + 5 L-tryptophan + 18 L-tyrosine + 61 L-leucine + 46 L-lysine + 8 L-phenylalanine + 27 L-valine  (cytoplasm)

20213. YDL184C folding into c
   YDL184C_peptide => YDL184C_folding  (cytoplasm)

20214. YDL184C Misfolding
   YDL184C_folding => YDL184C_misfolding  (cytoplasm)

20215. YDL184C Misfolding
   YDL184C_misfolding => YDL184C_subunit  (cytoplasm)

20216. r_YDL184C_subunit_degradation
   32 H2O + 32 ATP + YDL184C_subunit => 32 H+ + 32 phosphate + 2 L-methionine + 2 L-alanine + 32 ADP + 10 L-arginine + L-serine + L-threonine + L-tryptophan + L-leucine + 7 L-lysine + L-valine  (cytoplasm)

20217. YDL191W folding into c
   YDL191W_peptide => YDL191W_folding  (cytoplasm)

20218. YDL191W Misfolding
   YDL191W_folding => YDL191W_misfolding  (cytoplasm)

20219. YDL191W Misfolding
   YDL191W_misfolding => YDL191W_subunit  (cytoplasm)

20220. r_YDL191W_subunit_degradation
   156 H2O + 156 ATP + YDL191W_subunit => 156 H+ + 156 phosphate + 8 L-glutamate + 2 L-methionine + 13 L-alanine + 11 L-glutamine + 156 ADP + 2 L-aspartate + 2 L-glycine + 11 L-arginine + L-asparagine + 6 L-serine + L-cysteine + 5 L-isoleucine + 4 L-proline + 6 L-threonine + 4 L-tyrosine + 13 L-leucine + 22 L-lysine + 2 L-phenylalanine + 8 L-valine  (cytoplasm)

20221. YDR012W folding into c
   YDR012W_peptide => YDR012W_folding  (cytoplasm)

20222. YDR012W Misfolding
   YDR012W_folding => YDR012W_misfolding  (cytoplasm)

20223. YDR012W Misfolding
   YDR012W_misfolding => YDR012W_subunit  (cytoplasm)

20224. r_YDR012W_subunit_degradation
   470 H2O + 470 ATP + YDR012W_subunit => 470 H+ + 470 phosphate + 16 L-glutamate + 4 L-methionine + 46 L-alanine + 12 L-glutamine + 470 ADP + 7 L-aspartate + 28 L-glycine + 25 L-arginine + 16 L-asparagine + 25 L-serine + L-cysteine + 10 L-histidine + 15 L-isoleucine + 17 L-proline + 27 L-threonine + 6 L-tryptophan + 6 L-tyrosine + 28 L-leucine + 32 L-lysine + 8 L-phenylalanine + 34 L-valine  (cytoplasm)

20225. YDR025W folding into c
   YDR025W_peptide => YDR025W_folding  (cytoplasm)

20226. YDR025W Misfolding
   YDR025W_folding => YDR025W_misfolding  (cytoplasm)

20227. YDR025W Misfolding
   YDR025W_misfolding => YDR025W_subunit  (cytoplasm)

20228. r_YDR025W_subunit_degradation
   202 H2O + 202 ATP + YDR025W_subunit => 202 H+ + 202 phosphate + 4 L-glutamate + 3 L-methionine + 10 L-alanine + 6 L-glutamine + 202 ADP + 2 L-aspartate + 9 L-glycine + 12 L-arginine + 7 L-asparagine + 9 L-serine + 2 L-cysteine + 5 L-histidine + 10 L-isoleucine + 8 L-proline + 13 L-threonine + L-tryptophan + 6 L-tyrosine + 5 L-leucine + 20 L-lysine + 8 L-phenylalanine + 17 L-valine  (cytoplasm)

20229. YDR064W folding into c
   YDR064W_peptide => YDR064W_folding  (cytoplasm)

20230. YDR064W Misfolding
   YDR064W_folding => YDR064W_misfolding  (cytoplasm)

20231. YDR064W Misfolding
   YDR064W_misfolding => YDR064W_subunit  (cytoplasm)

20232. r_YDR064W_subunit_degradation
   196 H2O + 196 ATP + YDR064W_subunit => 196 H+ + 196 phosphate + 7 L-glutamate + 4 L-methionine + 15 L-alanine + 3 L-glutamine + 196 ADP + 4 L-aspartate + 8 L-glycine + 14 L-arginine + 6 L-asparagine + 14 L-serine + 4 L-histidine + 13 L-isoleucine + 7 L-proline + 5 L-threonine + 2 L-tryptophan + 7 L-tyrosine + 14 L-leucine + 13 L-lysine + 2 L-phenylalanine + 10 L-valine  (cytoplasm)

20233. YDR101C folding into c
   YDR101C_peptide => YDR101C_folding  (cytoplasm)

20234. YDR101C Misfolding
   YDR101C_folding => YDR101C_misfolding  (cytoplasm)

20235. YDR101C Misfolding
   YDR101C_misfolding => YDR101C_subunit  (cytoplasm)

20236. r_YDR101C_subunit_degradation
   770 H2O + 770 ATP + YDR101C_subunit => 770 H+ + 770 phosphate + 34 L-glutamate + 10 L-methionine + 35 L-alanine + 27 L-glutamine + 770 ADP + 31 L-aspartate + 38 L-glycine + 23 L-arginine + 23 L-asparagine + 51 L-serine + 9 L-cysteine + 15 L-histidine + 38 L-isoleucine + 27 L-proline + 52 L-threonine + 6 L-tryptophan + 15 L-tyrosine + 68 L-leucine + 40 L-lysine + 12 L-phenylalanine + 40 L-valine  (cytoplasm)

20237. YDR363W_A folding into c
   YDR363W_A_peptide => YDR363W_A_folding  (cytoplasm)

20238. YDR363W_A Misfolding
   YDR363W_A_folding => YDR363W_A_misfolding  (cytoplasm)

20239. YDR363W_A Misfolding
   YDR363W_A_misfolding => YDR363W_A_subunit  (cytoplasm)

20240. r_YDR363W_A_subunit_degradation
   115 H2O + 115 ATP + YDR363W_A_subunit => 115 H+ + 115 phosphate + 13 L-glutamate + 2 L-methionine + 7 L-alanine + 4 L-glutamine + 115 ADP + 12 L-aspartate + L-glycine + 2 L-arginine + 8 L-asparagine + 4 L-serine + 5 L-isoleucine + L-proline + 7 L-threonine + 3 L-tryptophan + L-tyrosine + 4 L-leucine + 9 L-lysine + 3 L-phenylalanine + 4 L-valine  (cytoplasm)

20241. YDR382W folding into c
   YDR382W_peptide => YDR382W_folding  (cytoplasm)

20242. YDR382W Misfolding
   YDR382W_folding => YDR382W_misfolding  (cytoplasm)

20243. YDR382W Misfolding
   YDR382W_misfolding => YDR382W_subunit  (cytoplasm)

20244. r_YDR382W_subunit_degradation
   143 H2O + 143 ATP + YDR382W_subunit => 143 H+ + 143 phosphate + 16 L-glutamate + 3 L-methionine + 23 L-alanine + 2 L-glutamine + 143 ADP + 7 L-aspartate + 14 L-glycine + L-arginine + 2 L-asparagine + 8 L-serine + 4 L-isoleucine + 2 L-proline + 2 L-threonine + 2 L-tyrosine + 9 L-leucine + 7 L-lysine + 3 L-phenylalanine + 6 L-valine  (cytoplasm)

20245. YDR394W folding into c
   YDR394W_peptide => YDR394W_folding  (cytoplasm)

20246. YDR394W Misfolding
   YDR394W_folding => YDR394W_misfolding  (cytoplasm)

20247. YDR394W Misfolding
   YDR394W_misfolding => YDR394W_subunit  (cytoplasm)

20248. r_YDR394W_subunit_degradation
   556 H2O + 556 ATP + YDR394W_subunit => 556 H+ + 556 phosphate + 33 L-glutamate + 12 L-methionine + 32 L-alanine + 18 L-glutamine + 556 ADP + 31 L-aspartate + 22 L-glycine + 30 L-arginine + 17 L-asparagine + 30 L-serine + 4 L-histidine + 29 L-isoleucine + 19 L-proline + 21 L-threonine + 12 L-tyrosine + 46 L-leucine + 26 L-lysine + 12 L-phenylalanine + 35 L-valine  (cytoplasm)

20249. YDR418W folding into c
   YDR418W_peptide => YDR418W_folding  (cytoplasm)

20250. YDR418W Misfolding
   YDR418W_folding => YDR418W_misfolding  (cytoplasm)

20251. YDR418W Misfolding
   YDR418W_misfolding => YDR418W_subunit  (cytoplasm)

20252. r_YDR418W_subunit_degradation
   214 H2O + 214 ATP + YDR418W_subunit => 214 H+ + 214 phosphate + 12 L-glutamate + 3 L-methionine + 16 L-alanine + 6 L-glutamine + 214 ADP + 8 L-aspartate + 13 L-glycine + 8 L-arginine + 7 L-asparagine + 10 L-serine + L-cysteine + 2 L-histidine + 15 L-isoleucine + 11 L-proline + 6 L-threonine + 2 L-tyrosine + 11 L-leucine + 18 L-lysine + 4 L-phenylalanine + 13 L-valine  (cytoplasm)

20253. YDR427W folding into c
   YDR427W_peptide => YDR427W_folding  (cytoplasm)

20254. YDR427W Misfolding
   YDR427W_folding => YDR427W_misfolding  (cytoplasm)

20255. YDR427W Misfolding
   YDR427W_misfolding => YDR427W_subunit  (cytoplasm)

20256. r_YDR427W_subunit_degradation
   510 H2O + 510 ATP + YDR427W_subunit => 510 H+ + 510 phosphate + 23 L-glutamate + 9 L-methionine + 14 L-alanine + 18 L-glutamine + 510 ADP + 35 L-aspartate + 11 L-glycine + 14 L-arginine + 19 L-asparagine + 35 L-serine + L-cysteine + 8 L-histidine + 28 L-isoleucine + 9 L-proline + 19 L-threonine + 5 L-tryptophan + 14 L-tyrosine + 57 L-leucine + 35 L-lysine + 23 L-phenylalanine + 17 L-valine  (cytoplasm)

20257. YDR447C folding into c
   YDR447C_peptide => YDR447C_folding  (cytoplasm)

20258. YDR447C Misfolding
   YDR447C_folding => YDR447C_misfolding  (cytoplasm)

20259. YDR447C Misfolding
   YDR447C_misfolding => YDR447C_subunit  (cytoplasm)

20260. r_YDR447C_subunit_degradation
   176 H2O + 176 ATP + YDR447C_subunit => 176 H+ + 176 phosphate + 7 L-glutamate + 3 L-methionine + 6 L-alanine + 7 L-glutamine + 176 ADP + 7 L-aspartate + 6 L-glycine + 17 L-arginine + 7 L-asparagine + 10 L-serine + L-cysteine + L-histidine + 7 L-isoleucine + 4 L-proline + 8 L-threonine + 5 L-tyrosine + 15 L-leucine + 14 L-lysine + 2 L-phenylalanine + 10 L-valine  (cytoplasm)

20261. YDR450W folding into c
   YDR450W_peptide => YDR450W_folding  (cytoplasm)

20262. YDR450W Misfolding
   YDR450W_folding => YDR450W_misfolding  (cytoplasm)

20263. YDR450W Misfolding
   YDR450W_misfolding => YDR450W_subunit  (cytoplasm)

20264. r_YDR450W_subunit_degradation
   189 H2O + 189 ATP + YDR450W_subunit => 189 H+ + 189 phosphate + 7 L-glutamate + 3 L-methionine + 7 L-alanine + 8 L-glutamine + 189 ADP + 8 L-aspartate + 10 L-glycine + 16 L-arginine + 9 L-asparagine + 4 L-serine + L-cysteine + 7 L-histidine + 10 L-isoleucine + 2 L-proline + 10 L-threonine + 2 L-tryptophan + 4 L-tyrosine + 15 L-leucine + 11 L-lysine + 3 L-phenylalanine + 10 L-valine  (cytoplasm)

20265. YDR471W folding into c
   YDR471W_peptide => YDR471W_folding  (cytoplasm)

20266. YDR471W Misfolding
   YDR471W_folding => YDR471W_misfolding  (cytoplasm)

20267. YDR471W Misfolding
   YDR471W_misfolding => YDR471W_subunit  (cytoplasm)

20268. r_YDR471W_subunit_degradation
   176 H2O + 176 ATP + YDR471W_subunit => 176 H+ + 176 phosphate + 9 L-glutamate + 2 L-methionine + 12 L-alanine + 4 L-glutamine + 176 ADP + 2 L-aspartate + 8 L-glycine + 8 L-arginine + 3 L-asparagine + 7 L-serine + 6 L-histidine + 4 L-isoleucine + 6 L-proline + 6 L-threonine + L-tryptophan + 4 L-tyrosine + 6 L-leucine + 23 L-lysine + 9 L-phenylalanine + 17 L-valine  (cytoplasm)

20269. YDR500C folding into c
   YDR500C_peptide => YDR500C_folding  (cytoplasm)

20270. YDR500C Misfolding
   YDR500C_folding => YDR500C_misfolding  (cytoplasm)

20271. YDR500C Misfolding
   YDR500C_misfolding => YDR500C_subunit  (cytoplasm)

20272. r_YDR500C_subunit_degradation
   114 H2O + 114 ATP + YDR500C_subunit => 114 H+ + 114 phosphate + 3 L-methionine + 7 L-alanine + 2 L-glutamine + 114 ADP + 9 L-glycine + 11 L-arginine + 4 L-asparagine + 10 L-serine + 4 L-cysteine + 6 L-histidine + 2 L-proline + 9 L-threonine + L-tryptophan + 2 L-tyrosine + 2 L-leucine + 11 L-lysine + 4 L-phenylalanine + 2 L-valine  (cytoplasm)

20273. YEL054C folding into c
   YEL054C_peptide => YEL054C_folding  (cytoplasm)

20274. YEL054C Misfolding
   YEL054C_folding => YEL054C_misfolding  (cytoplasm)

20275. YEL054C Misfolding
   YEL054C_misfolding => YEL054C_subunit  (cytoplasm)

20276. r_YEL054C_subunit_degradation
   214 H2O + 214 ATP + YEL054C_subunit => 214 H+ + 214 phosphate + 12 L-glutamate + 3 L-methionine + 16 L-alanine + 6 L-glutamine + 214 ADP + 8 L-aspartate + 13 L-glycine + 8 L-arginine + 7 L-asparagine + 10 L-serine + L-cysteine + 2 L-histidine + 15 L-isoleucine + 11 L-proline + 6 L-threonine + 2 L-tyrosine + 11 L-leucine + 18 L-lysine + 4 L-phenylalanine + 13 L-valine  (cytoplasm)

20277. YER012W folding into c
   YER012W_peptide => YER012W_folding  (cytoplasm)

20278. YER012W Misfolding
   YER012W_folding => YER012W_misfolding  (cytoplasm)

20279. YER012W Misfolding
   YER012W_misfolding => YER012W_subunit  (cytoplasm)

20280. r_YER012W_subunit_degradation
   257 H2O + 257 ATP + YER012W_subunit => 257 H+ + 257 phosphate + 11 L-glutamate + 6 L-methionine + 10 L-alanine + 13 L-glutamine + 257 ADP + 17 L-aspartate + 13 L-glycine + 11 L-arginine + 3 L-asparagine + 15 L-serine + L-cysteine + 4 L-histidine + 14 L-isoleucine + 7 L-proline + 8 L-threonine + 11 L-tyrosine + 19 L-leucine + 14 L-lysine + 7 L-phenylalanine + 15 L-valine  (cytoplasm)

20281. YER021W folding into c
   YER021W_peptide => YER021W_folding  (cytoplasm)

20282. YER021W Misfolding
   YER021W_folding => YER021W_misfolding  (cytoplasm)

20283. YER021W Misfolding
   YER021W_misfolding => YER021W_subunit  (cytoplasm)

20284. r_YER021W_subunit_degradation
   679 H2O + 679 ATP + YER021W_subunit => 679 H+ + 679 phosphate + 36 L-glutamate + 14 L-methionine + 22 L-alanine + 20 L-glutamine + 679 ADP + 39 L-aspartate + 12 L-glycine + 19 L-arginine + 35 L-asparagine + 51 L-serine + 7 L-cysteine + 13 L-histidine + 36 L-isoleucine + 11 L-proline + 27 L-threonine + 3 L-tryptophan + 23 L-tyrosine + 71 L-leucine + 40 L-lysine + 21 L-phenylalanine + 24 L-valine  (cytoplasm)

20285. YER056C_A folding into c
   YER056C_A_peptide => YER056C_A_folding  (cytoplasm)

20286. YER056C_A Misfolding
   YER056C_A_folding => YER056C_A_misfolding  (cytoplasm)

20287. YER056C_A Misfolding
   YER056C_A_misfolding => YER056C_A_subunit  (cytoplasm)

20288. r_YER056C_A_subunit_degradation
   157 H2O + 157 ATP + YER056C_A_subunit => 157 H+ + 157 phosphate + 6 L-glutamate + 2 L-methionine + 11 L-alanine + 6 L-glutamine + 157 ADP + L-aspartate + 7 L-glycine + 13 L-arginine + 4 L-asparagine + 7 L-serine + 4 L-cysteine + 2 L-histidine + 7 L-isoleucine + 4 L-proline + 9 L-threonine + 3 L-tyrosine + 5 L-leucine + 19 L-lysine + 2 L-phenylalanine + 10 L-valine  (cytoplasm)

20289. YER074W folding into c
   YER074W_peptide => YER074W_folding  (cytoplasm)

20290. YER074W Misfolding
   YER074W_folding => YER074W_misfolding  (cytoplasm)

20291. YER074W Misfolding
   YER074W_misfolding => YER074W_subunit  (cytoplasm)

20292. r_YER074W_subunit_degradation
   175 H2O + 175 ATP + YER074W_subunit => 175 H+ + 175 phosphate + 8 L-glutamate + 2 L-methionine + 13 L-alanine + 5 L-glutamine + 175 ADP + 6 L-aspartate + 9 L-glycine + 14 L-arginine + 6 L-asparagine + 7 L-serine + L-histidine + 3 L-isoleucine + 3 L-proline + 5 L-threonine + 4 L-tyrosine + 9 L-leucine + 19 L-lysine + 7 L-phenylalanine + 15 L-valine  (cytoplasm)

20293. YER094C folding into c
   YER094C_peptide => YER094C_folding  (cytoplasm)

20294. YER094C Misfolding
   YER094C_folding => YER094C_misfolding  (cytoplasm)

20295. YER094C Misfolding
   YER094C_misfolding => YER094C_subunit  (cytoplasm)

20296. r_YER094C_subunit_degradation
   266 H2O + 266 ATP + YER094C_subunit => 266 H+ + 266 phosphate + 14 L-glutamate + 6 L-methionine + 14 L-alanine + 5 L-glutamine + 266 ADP + 13 L-aspartate + 18 L-glycine + 8 L-arginine + 7 L-asparagine + 16 L-serine + 4 L-cysteine + 2 L-histidine + 14 L-isoleucine + 7 L-proline + 10 L-threonine + L-tryptophan + 8 L-tyrosine + 19 L-leucine + 13 L-lysine + 12 L-phenylalanine + 15 L-valine  (cytoplasm)

20297. YER102W folding into c
   YER102W_peptide => YER102W_folding  (cytoplasm)

20298. YER102W Misfolding
   YER102W_folding => YER102W_misfolding  (cytoplasm)

20299. YER102W Misfolding
   YER102W_misfolding => YER102W_subunit  (cytoplasm)

20300. r_YER102W_subunit_degradation
   260 H2O + 260 ATP + YER102W_subunit => 260 H+ + 260 phosphate + 14 L-glutamate + 2 L-methionine + 23 L-alanine + 7 L-glutamine + 260 ADP + 3 L-aspartate + 16 L-glycine + 22 L-arginine + 8 L-asparagine + 17 L-serine + 2 L-cysteine + 4 L-histidine + 11 L-isoleucine + 4 L-proline + 12 L-threonine + 3 L-tryptophan + 6 L-tyrosine + 10 L-leucine + 22 L-lysine + 7 L-phenylalanine + 8 L-valine  (cytoplasm)

20301. YER117W folding into c
   YER117W_peptide => YER117W_folding  (cytoplasm)

20302. YER117W Misfolding
   YER117W_folding => YER117W_misfolding  (cytoplasm)

20303. YER117W Misfolding
   YER117W_misfolding => YER117W_subunit  (cytoplasm)

20304. r_YER117W_subunit_degradation
   178 H2O + 178 ATP + YER117W_subunit => 178 H+ + 178 phosphate + 4 L-glutamate + 7 L-methionine + 15 L-alanine + 2 L-glutamine + 178 ADP + 5 L-aspartate + 17 L-glycine + 10 L-arginine + 8 L-asparagine + 10 L-serine + 2 L-cysteine + 7 L-isoleucine + 7 L-proline + 3 L-threonine + 2 L-tryptophan + 2 L-tyrosine + 9 L-leucine + 11 L-lysine + 3 L-phenylalanine + 14 L-valine  (cytoplasm)

20305. YER131W folding into c
   YER131W_peptide => YER131W_folding  (cytoplasm)

20306. YER131W Misfolding
   YER131W_folding => YER131W_misfolding  (cytoplasm)

20307. YER131W Misfolding
   YER131W_misfolding => YER131W_subunit  (cytoplasm)

20308. r_YER131W_subunit_degradation
   154 H2O + 154 ATP + YER131W_subunit => 154 H+ + 154 phosphate + 4 L-glutamate + 3 L-methionine + 16 L-alanine + L-glutamine + 154 ADP + 4 L-aspartate + 3 L-glycine + 16 L-arginine + 8 L-asparagine + 8 L-serine + 4 L-cysteine + 3 L-histidine + 6 L-isoleucine + 9 L-proline + L-threonine + 4 L-tyrosine + 4 L-leucine + 15 L-lysine + L-phenylalanine + 10 L-valine  (cytoplasm)

20309. YER143W folding into c
   YER143W_peptide => YER143W_folding  (cytoplasm)

20310. YER143W Misfolding
   YER143W_folding => YER143W_misfolding  (cytoplasm)

20311. YER143W Misfolding
   YER143W_misfolding => YER143W_subunit  (cytoplasm)

20312. r_YER143W_subunit_degradation
   556 H2O + 556 ATP + YER143W_subunit => 556 H+ + 556 phosphate + 25 L-glutamate + 14 L-methionine + 31 L-alanine + 24 L-glutamine + 556 ADP + 30 L-aspartate + 27 L-glycine + 22 L-arginine + 19 L-asparagine + 21 L-serine + 3 L-cysteine + 3 L-histidine + 32 L-isoleucine + 26 L-proline + 39 L-threonine + 10 L-tyrosine + 51 L-leucine + 21 L-lysine + 15 L-phenylalanine + 16 L-valine  (cytoplasm)

20313. YFL007W folding into c
   YFL007W_peptide => YFL007W_folding  (cytoplasm)

20314. YFL007W Misfolding
   YFL007W_folding => YFL007W_misfolding  (cytoplasm)

20315. YFL007W Misfolding
   YFL007W_misfolding => YFL007W_subunit  (cytoplasm)

20316. r_YFL007W_subunit_degradation
   2785 H2O + 2785 ATP + YFL007W_subunit => 2785 H+ + 2785 phosphate + 128 L-glutamate + 48 L-methionine + 105 L-alanine + 76 L-glutamine + 2785 ADP + 157 L-aspartate + 75 L-glycine + 92 L-arginine + 116 L-asparagine + 175 L-serine + 28 L-cysteine + 57 L-histidine + 151 L-isoleucine + 78 L-proline + 109 L-threonine + 20 L-tryptophan + 85 L-tyrosine + 250 L-leucine + 139 L-lysine + 115 L-phenylalanine + 140 L-valine  (cytoplasm)

20317. YFL034C_A folding into c
   YFL034C_A_peptide => YFL034C_A_folding  (cytoplasm)

20318. YFL034C_A Misfolding
   YFL034C_A_folding => YFL034C_A_misfolding  (cytoplasm)

20319. YFL034C_A Misfolding
   YFL034C_A_misfolding => YFL034C_A_subunit  (cytoplasm)

20320. r_YFL034C_A_subunit_degradation
   158 H2O + 158 ATP + YFL034C_A_subunit => 158 H+ + 158 phosphate + 8 L-glutamate + 2 L-methionine + 6 L-alanine + 5 L-glutamine + 158 ADP + 10 L-aspartate + 6 L-glycine + 4 L-arginine + 6 L-asparagine + 10 L-serine + L-histidine + 7 L-isoleucine + 4 L-proline + 8 L-threonine + L-tryptophan + 7 L-tyrosine + 8 L-leucine + 13 L-lysine + 4 L-phenylalanine + 13 L-valine  (cytoplasm)

20321. YFR004W folding into c
   YFR004W_peptide => YFR004W_folding  (cytoplasm)

20322. YFR004W Misfolding
   YFR004W_folding => YFR004W_misfolding  (cytoplasm)

20323. YFR004W Misfolding
   YFR004W_misfolding => YFR004W_subunit  (cytoplasm)

20324. r_YFR004W_subunit_degradation
   397 H2O + 397 ATP + YFR004W_subunit => 397 H+ + 397 phosphate + 24 L-glutamate + 17 L-methionine + 19 L-alanine + 14 L-glutamine + 397 ADP + 18 L-aspartate + 19 L-glycine + 12 L-arginine + 16 L-asparagine + 21 L-serine + L-cysteine + 8 L-histidine + 13 L-isoleucine + 6 L-proline + 19 L-threonine + 3 L-tryptophan + 10 L-tyrosine + 27 L-leucine + 24 L-lysine + 6 L-phenylalanine + 30 L-valine  (cytoplasm)

20325. YFR010W folding into c
   YFR010W_peptide => YFR010W_folding  (cytoplasm)

20326. YFR010W Misfolding
   YFR010W_folding => YFR010W_misfolding  (cytoplasm)

20327. YFR010W Misfolding
   YFR010W_misfolding => YFR010W_subunit  (cytoplasm)

20328. r_YFR010W_subunit_degradation
   648 H2O + 648 ATP + YFR010W_subunit => 648 H+ + 648 phosphate + 46 L-glutamate + 12 L-methionine + 23 L-alanine + 26 L-glutamine + 648 ADP + 26 L-aspartate + 27 L-glycine + 21 L-arginine + 31 L-asparagine + 39 L-serine + 5 L-cysteine + 7 L-histidine + 27 L-isoleucine + 19 L-proline + 24 L-threonine + 3 L-tryptophan + 17 L-tyrosine + 42 L-leucine + 50 L-lysine + 26 L-phenylalanine + 29 L-valine  (cytoplasm)

20329. YFR031C_A folding into c
   YFR031C_A_peptide => YFR031C_A_folding  (cytoplasm)

20330. YFR031C_A Misfolding
   YFR031C_A_folding => YFR031C_A_misfolding  (cytoplasm)

20331. YFR031C_A Misfolding
   YFR031C_A_misfolding => YFR031C_A_subunit  (cytoplasm)

20332. r_YFR031C_A_subunit_degradation
   330 H2O + 330 ATP + YFR031C_A_subunit => 330 H+ + 330 phosphate + 8 L-glutamate + 3 L-methionine + 23 L-alanine + 8 L-glutamine + 330 ADP + 9 L-aspartate + 35 L-glycine + 26 L-arginine + 11 L-asparagine + 15 L-serine + 10 L-histidine + 18 L-isoleucine + 11 L-proline + 10 L-threonine + L-tryptophan + 7 L-tyrosine + 16 L-leucine + 19 L-lysine + 5 L-phenylalanine + 20 L-valine  (cytoplasm)

20333. YFR032C_A folding into c
   YFR032C_A_peptide => YFR032C_A_folding  (cytoplasm)

20334. YFR032C_A Misfolding
   YFR032C_A_folding => YFR032C_A_misfolding  (cytoplasm)

20335. YFR032C_A Misfolding
   YFR032C_A_misfolding => YFR032C_A_subunit  (cytoplasm)

20336. r_YFR032C_A_subunit_degradation
   76 H2O + 76 ATP + YFR032C_A_subunit => 76 H+ + 76 phosphate + 2 L-methionine + 9 L-alanine + L-glutamine + 76 ADP + L-aspartate + 3 L-glycine + 4 L-arginine + 4 L-asparagine + 2 L-serine + 6 L-histidine + L-isoleucine + 3 L-proline + 4 L-threonine + 2 L-tyrosine + 3 L-leucine + 13 L-lysine + L-phenylalanine + L-valine  (cytoplasm)

20337. YFR050C folding into c
   YFR050C_peptide => YFR050C_folding  (cytoplasm)

20338. YFR050C Misfolding
   YFR050C_folding => YFR050C_misfolding  (cytoplasm)

20339. YFR050C Misfolding
   YFR050C_misfolding => YFR050C_subunit  (cytoplasm)

20340. r_YFR050C_subunit_degradation
   345 H2O + 345 ATP + YFR050C_subunit => 345 H+ + 345 phosphate + 11 L-glutamate + 10 L-methionine + 23 L-alanine + 10 L-glutamine + 345 ADP + 17 L-aspartate + 19 L-glycine + 13 L-arginine + 20 L-asparagine + 18 L-serine + 3 L-histidine + 18 L-isoleucine + 11 L-proline + 16 L-threonine + 3 L-tryptophan + 13 L-tyrosine + 21 L-leucine + 12 L-lysine + 8 L-phenylalanine + 21 L-valine  (cytoplasm)

20341. YFR052W folding into c
   YFR052W_peptide => YFR052W_folding  (cytoplasm)

20342. YFR052W Misfolding
   YFR052W_folding => YFR052W_misfolding  (cytoplasm)

20343. YFR052W Misfolding
   YFR052W_misfolding => YFR052W_subunit  (cytoplasm)

20344. r_YFR052W_subunit_degradation
   356 H2O + 356 ATP + YFR052W_subunit => 356 H+ + 356 phosphate + 24 L-glutamate + 7 L-methionine + 14 L-alanine + 10 L-glutamine + 356 ADP + 19 L-aspartate + 4 L-glycine + 4 L-arginine + 25 L-asparagine + 26 L-serine + L-cysteine + 4 L-histidine + 24 L-isoleucine + 8 L-proline + 9 L-threonine + 3 L-tryptophan + 13 L-tyrosine + 37 L-leucine + 25 L-lysine + 14 L-phenylalanine + 4 L-valine  (cytoplasm)

20345. YGL011C folding into c
   YGL011C_peptide => YGL011C_folding  (cytoplasm)

20346. YGL011C Misfolding
   YGL011C_folding => YGL011C_misfolding  (cytoplasm)

20347. YGL011C Misfolding
   YGL011C_misfolding => YGL011C_subunit  (cytoplasm)

20348. r_YGL011C_subunit_degradation
   327 H2O + 327 ATP + YGL011C_subunit => 327 H+ + 327 phosphate + 18 L-glutamate + 7 L-methionine + 28 L-alanine + 8 L-glutamine + 327 ADP + 14 L-aspartate + 14 L-glycine + 11 L-arginine + 11 L-asparagine + 14 L-serine + 3 L-cysteine + 4 L-histidine + 18 L-isoleucine + 10 L-proline + 18 L-threonine + L-tryptophan + 13 L-tyrosine + 15 L-leucine + 18 L-lysine + 10 L-phenylalanine + 18 L-valine  (cytoplasm)

20349. YGL019W folding into c
   YGL019W_peptide => YGL019W_folding  (cytoplasm)

20350. YGL019W Misfolding
   YGL019W_folding => YGL019W_misfolding  (cytoplasm)

20351. YGL019W Misfolding
   YGL019W_misfolding => YGL019W_subunit  (cytoplasm)

20352. r_YGL019W_subunit_degradation
   361 H2O + 361 ATP + YGL019W_subunit => 361 H+ + 361 phosphate + 36 L-glutamate + 8 L-methionine + 12 L-alanine + 11 L-glutamine + 361 ADP + 22 L-aspartate + 16 L-glycine + 13 L-arginine + 6 L-asparagine + 22 L-serine + 9 L-cysteine + 8 L-histidine + 8 L-isoleucine + 13 L-proline + 10 L-threonine + 4 L-tryptophan + 12 L-tyrosine + 21 L-leucine + 15 L-lysine + 18 L-phenylalanine + 15 L-valine  (cytoplasm)

20353. YGL030W folding into c
   YGL030W_peptide => YGL030W_folding  (cytoplasm)

20354. YGL030W Misfolding
   YGL030W_folding => YGL030W_misfolding  (cytoplasm)

20355. YGL030W Misfolding
   YGL030W_misfolding => YGL030W_subunit  (cytoplasm)

20356. r_YGL030W_subunit_degradation
   136 H2O + 136 ATP + YGL030W_subunit => 136 H+ + 136 phosphate + 5 L-glutamate + 3 L-methionine + 8 L-alanine + 4 L-glutamine + 136 ADP + 2 L-aspartate + 9 L-glycine + 3 L-arginine + 4 L-asparagine + 10 L-serine + 7 L-isoleucine + 2 L-proline + 7 L-threonine + 6 L-tyrosine + 13 L-leucine + 12 L-lysine + 2 L-phenylalanine + 9 L-valine  (cytoplasm)

20357. YGL031C folding into c
   YGL031C_peptide => YGL031C_folding  (cytoplasm)

20358. YGL031C Misfolding
   YGL031C_folding => YGL031C_misfolding  (cytoplasm)

20359. YGL031C Misfolding
   YGL031C_misfolding => YGL031C_subunit  (cytoplasm)

20360. r_YGL031C_subunit_degradation
   201 H2O + 201 ATP + YGL031C_subunit => 201 H+ + 201 phosphate + 10 L-glutamate + 2 L-methionine + 18 L-alanine + 7 L-glutamine + 201 ADP + 3 L-aspartate + 8 L-glycine + 16 L-arginine + 4 L-asparagine + 14 L-serine + 2 L-histidine + 7 L-isoleucine + 4 L-proline + 7 L-threonine + L-tryptophan + L-tyrosine + 7 L-leucine + 30 L-lysine + 8 L-phenylalanine + 7 L-valine  (cytoplasm)

20361. YGL048C folding into c
   YGL048C_peptide => YGL048C_folding  (cytoplasm)

20362. YGL048C Misfolding
   YGL048C_folding => YGL048C_misfolding  (cytoplasm)

20363. YGL048C Misfolding
   YGL048C_misfolding => YGL048C_subunit  (cytoplasm)

20364. r_YGL048C_subunit_degradation
   526 H2O + 526 ATP + YGL048C_subunit => 526 H+ + 526 phosphate + 35 L-glutamate + 15 L-methionine + 26 L-alanine + 13 L-glutamine + 526 ADP + 20 L-aspartate + 27 L-glycine + 27 L-arginine + 14 L-asparagine + 24 L-serine + 4 L-cysteine + 8 L-histidine + 31 L-isoleucine + 16 L-proline + 18 L-threonine + 8 L-tyrosine + 37 L-leucine + 36 L-lysine + 10 L-phenylalanine + 37 L-valine  (cytoplasm)

20365. YGL076C folding into c
   YGL076C_peptide => YGL076C_folding  (cytoplasm)

20366. YGL076C Misfolding
   YGL076C_folding => YGL076C_misfolding  (cytoplasm)

20367. YGL076C Misfolding
   YGL076C_misfolding => YGL076C_subunit  (cytoplasm)

20368. r_YGL076C_subunit_degradation
   317 H2O + 317 ATP + YGL076C_subunit => 317 H+ + 317 phosphate + 16 L-glutamate + 3 L-methionine + 24 L-alanine + 12 L-glutamine + 317 ADP + 4 L-aspartate + 15 L-glycine + 15 L-arginine + 14 L-asparagine + 12 L-serine + 4 L-histidine + 21 L-isoleucine + 11 L-proline + 9 L-threonine + 2 L-tryptophan + 10 L-tyrosine + 20 L-leucine + 29 L-lysine + 10 L-phenylalanine + 14 L-valine  (cytoplasm)

20369. YGL099W folding into c
   YGL099W_peptide => YGL099W_folding  (cytoplasm)

20370. YGL099W Misfolding
   YGL099W_folding => YGL099W_misfolding  (cytoplasm)

20371. YGL099W Misfolding
   YGL099W_misfolding => YGL099W_subunit  (cytoplasm)

20372. r_YGL099W_subunit_degradation
   832 H2O + 832 ATP + YGL099W_subunit => 832 H+ + 832 phosphate + 49 L-glutamate + 11 L-methionine + 50 L-alanine + 27 L-glutamine + 832 ADP + 43 L-aspartate + 35 L-glycine + 38 L-arginine + 39 L-asparagine + 37 L-serine + 4 L-cysteine + 11 L-histidine + 28 L-isoleucine + 33 L-proline + 26 L-threonine + 7 L-tryptophan + 21 L-tyrosine + 61 L-leucine + 62 L-lysine + 24 L-phenylalanine + 35 L-valine  (cytoplasm)

20373. YGL103W folding into c
   YGL103W_peptide => YGL103W_folding  (cytoplasm)

20374. YGL103W Misfolding
   YGL103W_folding => YGL103W_misfolding  (cytoplasm)

20375. YGL103W Misfolding
   YGL103W_misfolding => YGL103W_subunit  (cytoplasm)

20376. r_YGL103W_subunit_degradation
   193 H2O + 193 ATP + YGL103W_subunit => 193 H+ + 193 phosphate + 5 L-glutamate + 5 L-methionine + 12 L-alanine + 4 L-glutamine + 193 ADP + 5 L-aspartate + 18 L-glycine + 12 L-arginine + 3 L-asparagine + 5 L-serine + 10 L-histidine + 9 L-isoleucine + 8 L-proline + 5 L-threonine + 2 L-tryptophan + 5 L-tyrosine + 9 L-leucine + 18 L-lysine + 5 L-phenylalanine + 10 L-valine  (cytoplasm)

20377. YGL123W folding into c
   YGL123W_peptide => YGL123W_folding  (cytoplasm)

20378. YGL123W Misfolding
   YGL123W_folding => YGL123W_misfolding  (cytoplasm)

20379. YGL123W Misfolding
   YGL123W_misfolding => YGL123W_subunit  (cytoplasm)